# Biosynthesis of cofactors - Acinetobacter variabilis
KEGG pathway avb01240
Organism: Acinetobacter variabilis (Prokaryotes > Bacteria > other Gammaproteobacteria > Acinetobacter)
Projected from a reference pathway through KEGG orthologs, so not all of it need apply to this organism.
Class: Pathway map

[Heme biosynthesis, plants and bacteria, glutamate => heme (module M00121, complete in this genome)]
1. L-Glutamate => L-Glutamyl-tRNA(Glu). tRNA(Glu) + L-Glutamate + ATP <=> L-Glutamyl-tRNA(Glu) + Diphosphate + AMP (R05578, EC 6.1.1.17). Catalysed by glutamyl-tRNA synthetase: gltX (RYU24_03250).
2. L-Glutamyl-tRNA(Glu) => (S)-4-Amino-5-oxopentanoate. L-Glutamyl-tRNA(Glu) + NADPH + H+ <=> (S)-4-Amino-5-oxopentanoate + tRNA(Glu) + NADP+ (R04109, EC 1.2.1.70). Catalysed by glutamyl-tRNA reductase: hemA (RYU24_08680).
3. (S)-4-Amino-5-oxopentanoate => 5-Aminolevulinate. 5-Aminolevulinate <=> (S)-4-Amino-5-oxopentanoate (R02272, EC 5.4.3.8). Catalysed by glutamate-1-semialdehyde 2,1-aminomutase: hemL (RYU24_18980).
4. 5-Aminolevulinate => Porphobilinogen. 2 5-Aminolevulinate <=> Porphobilinogen + 2 H2O (R00036, EC 4.2.1.24). Catalysed by porphobilinogen synthase: hemB (RYU24_23270).
5. Porphobilinogen => Hydroxymethylbilane. 4 Porphobilinogen + H2O <=> Hydroxymethylbilane + 4 Ammonia (R00084, EC 2.5.1.61). Catalysed by hydroxymethylbilane synthase: hemC (RYU24_28200).
6. Hydroxymethylbilane => Uroporphyrinogen III. Hydroxymethylbilane <=> Uroporphyrinogen III + H2O (R03165, EC 4.2.1.75). Catalysed by uroporphyrinogen-III synthase: hemD (RYU24_28190).
7. Uroporphyrinogen III => Coproporphyrinogen III. Uroporphyrinogen III <=> Coproporphyrinogen III + 4 CO2 (R03197, EC 4.1.1.37). Catalysed by uroporphyrinogen decarboxylase: hemE (RYU24_20790).
8. Coproporphyrinogen III => Protoporphyrinogen IX. Coproporphyrinogen III + Oxygen <=> Protoporphyrinogen IX + 2 CO2 + 2 H2O (R03220, EC 1.3.3.3). Catalysed by coproporphyrinogen III oxidase: hemF (RYU24_04200). Alternatively: Coproporphyrinogen III + 2 S-Adenosyl-L-methionine <=> Protoporphyrinogen IX + 2 CO2 + 2 L-Methionine + 2 5'-Deoxyadenosine (R06895, EC 1.3.98.3). Catalysed by oxygen-independent coproporphyrinogen III oxidase: hemN (RYU24_04210).
9. Protoporphyrinogen IX => Protoporphyrin. Protoporphyrinogen IX + 3 Acceptor <=> Protoporphyrin + 3 Reduced acceptor (R12605, EC 1.3.99.-). Catalysed by protoporphyrinogen IX oxidase: RYU24_23820.
10. Protoporphyrin => Heme. Protoporphyrin + Fe2+ <=> Heme + 2 H+ (R00310, EC 4.98.1.1). Catalysed by protoporphyrin/coproporphyrin ferrochelatase: hemH (RYU24_27440).

[Siroheme biosynthesis, glutamyl-tRNA => siroheme (module M00846, complete in this genome)]
1. L-Glutamyl-tRNA(Glu) => (S)-4-Amino-5-oxopentanoate. Reaction R04109 (hemA), as in step 2 of module M00121.
2. (S)-4-Amino-5-oxopentanoate => 5-Aminolevulinate. Reaction R02272 (hemL), as in step 3 of module M00121.
3. 5-Aminolevulinate => Porphobilinogen. Reaction R00036 (hemB), as in step 4 of module M00121.
4. Porphobilinogen => Hydroxymethylbilane. Reaction R00084 (hemC), as in step 5 of module M00121.
5. Hydroxymethylbilane => Uroporphyrinogen III. Reaction R03165 (hemD), as in step 6 of module M00121.
6. Uroporphyrinogen III => Precorrin 2. 2 S-Adenosyl-L-methionine + Uroporphyrinogen III <=> 2 S-Adenosyl-L-homocysteine + Precorrin 2 (R03194, EC 2.1.1.107). Catalysed by uroporphyrin-III C-methyltransferase / precorrin-2 dehydrogenase / sirohydrochlorin ferrochelatase: cysG (RYU24_08400).
7. Precorrin 2 => Sirohydrochlorin. Precorrin 2 + NAD+ <=> Sirohydrochlorin + NADH + H+ (R03947, EC 1.3.1.76). Catalysed by uroporphyrin-III C-methyltransferase / precorrin-2 dehydrogenase / sirohydrochlorin ferrochelatase: cysG.
8. Sirohydrochlorin => Siroheme. Siroheme + 2 H+ <=> Fe2+ + Sirohydrochlorin (R02864, EC 4.99.1.4). Catalysed by uroporphyrin-III C-methyltransferase / precorrin-2 dehydrogenase / sirohydrochlorin ferrochelatase: cysG.

[Tetrahydrofolate biosynthesis, GTP => THF (module M00126, complete in this genome)]
1. GTP => Formamidopyrimidine nucleoside triphosphate. GTP + H2O <=> Formamidopyrimidine nucleoside triphosphate (R00428, EC 3.5.4.16). Catalysed by GTP cyclohydrolase IA: folE (RYU24_20720).
2. Formamidopyrimidine nucleoside triphosphate => 2,5-Diaminopyrimidine nucleoside triphosphate. Formamidopyrimidine nucleoside triphosphate + H2O <=> 2,5-Diaminopyrimidine nucleoside triphosphate + Formate (R05046, EC 3.5.4.16). Catalysed by GTP cyclohydrolase IA: folE.
3. 2,5-Diaminopyrimidine nucleoside triphosphate <=> 2,5-Diamino-6-(5'-triphosphoryl-3',4'-trihydroxy-2'-oxopentyl)-amino-4-oxopyrimidine (R05048, EC 3.5.4.16). Catalysed by GTP cyclohydrolase IA: folE.
4. 2,5-Diamino-6-(5'-triphosphoryl-3',4'-trihydroxy-2'-oxopentyl)-amino-4-oxopyrimidine => 7,8-Dihydroneopterin 3'-triphosphate. 7,8-Dihydroneopterin 3'-triphosphate + H2O <=> 2,5-Diamino-6-(5'-triphosphoryl-3',4'-trihydroxy-2'-oxopentyl)-amino-4-oxopyrimidine (R04639, EC 3.5.4.16). Catalysed by GTP cyclohydrolase IA: folE.
5. 7,8-Dihydroneopterin 3'-triphosphate => Dihydroneopterin phosphate. Reaction R04638. No gene is listed for this step.
6. Dihydroneopterin phosphate => 7,8-Dihydroneopterin. Reaction R04621. No gene is listed for this step.
* Alternative to steps 5-6: 7,8-Dihydroneopterin 3'-triphosphate => 7,8-Dihydroneopterin. 7,8-Dihydroneopterin 3'-triphosphate + 3 H2O <=> 7,8-Dihydroneopterin + 3 Orthophosphate (R04620, EC 3.1.3.1). Catalysed by alkaline phosphatase: RYU24_20980, RYU24_20990; alkaline phosphatase D: phoD (RYU24_01170).
7. 7,8-Dihydroneopterin => 6-(Hydroxymethyl)-7,8-dihydropterin. 7,8-Dihydroneopterin <=> Glycolaldehyde + 6-(Hydroxymethyl)-7,8-dihydropterin (R03504, EC 4.1.2.25). Catalysed by 7,8-dihydroneopterin aldolase/epimerase/oxygenase: folB (RYU24_13330).
8. 6-(Hydroxymethyl)-7,8-dihydropterin => 6-Hydroxymethyl-7,8-dihydropterin diphosphate. ATP + 6-(Hydroxymethyl)-7,8-dihydropterin <=> AMP + 6-Hydroxymethyl-7,8-dihydropterin diphosphate (R03503, EC 2.7.6.3). Catalysed by 2-amino-4-hydroxy-6-hydroxymethyldihydropteridine diphosphokinase: RYU24_13340, folK (RYU24_25270).
9. From the product of step 7: 6-(Hydroxymethyl)-7,8-dihydropterin => Dihydropteroate. 6-(Hydroxymethyl)-7,8-dihydropterin + 4-Aminobenzoate <=> Dihydropteroate + H2O (R03066, EC 2.5.1.15). Catalysed by dihydropteroate synthase: RYU24_08920.
10. From the product of step 8: 6-Hydroxymethyl-7,8-dihydropterin diphosphate => Dihydropteroate. 6-Hydroxymethyl-7,8-dihydropterin diphosphate + 4-Aminobenzoate <=> Diphosphate + Dihydropteroate (R03067, EC 2.5.1.15). Catalysed by dihydropteroate synthase: RYU24_08920.
11. Dihydropteroate => Dihydrofolate. ATP + Dihydropteroate + L-Glutamate <=> ADP + Orthophosphate + Dihydrofolate (R02237, EC 6.3.2.12, 6.3.2.17). Catalysed by dihydrofolate synthase / folylpolyglutamate synthase: folC (RYU24_24780).
12. Dihydrofolate <=> Tetrahydrofolate. Tetrahydrofolate + NAD+ <=> Dihydrofolate + NADH + H+ (R00936, EC 1.5.1.3). Catalysed by dihydrofolate reductase: folA_2 (RYU24_26420). Alternatively: Tetrahydrofolate + NADP+ <=> Dihydrofolate + NADPH + H+ (R00939, EC 1.5.1.3). Catalysed by dihydrofolate reductase: folA_2.

[Pyrimidine ribonucleotide biosynthesis, UMP => UDP/UTP,CDP/CTP (module M00052, complete in this genome)]
1. UMP <=> UDP. ATP + UMP <=> ADP + UDP (R00158, EC 2.7.4.22). Catalysed by uridylate kinase: pyrH (RYU24_18180).
2. UDP <=> UTP. ATP + UDP <=> ADP + UTP (R00156, EC 2.7.4.6). Catalysed by nucleoside-diphosphate kinase: ndk (RYU24_25480).
3. UTP => CTP. ATP + UTP + Ammonia <=> ADP + Orthophosphate + CTP (R00571, EC 6.3.4.2). Catalysed by CTP synthase: pyrG (RYU24_14230). Alternatively: ATP + UTP + L-Glutamine + H2O <=> ADP + Orthophosphate + CTP + L-Glutamate (R00573, EC 6.3.4.2). Catalysed by CTP synthase: pyrG.
4. CTP <=> CDP. ATP + CDP <=> ADP + CTP (R00570, EC 2.7.4.6). Catalysed by nucleoside-diphosphate kinase: ndk.

[Coenzyme A biosynthesis, pantothenate => CoA (module M00120, complete in this genome)]
1. Pantothenate => D-4'-Phosphopantothenate. ATP + Pantothenate <=> ADP + D-4'-Phosphopantothenate (R03018, EC 2.7.1.33). Catalysed by type III pantothenate kinase: coaX (RYU24_24210).
2. D-4'-Phosphopantothenate => (R)-4'-Phosphopantothenoyl-L-cysteine. CTP + D-4'-Phosphopantothenate + L-Cysteine <=> CMP + Diphosphate + (R)-4'-Phosphopantothenoyl-L-cysteine (R04231, EC 6.3.2.5). Catalysed by phosphopantothenoylcysteine decarboxylase / phosphopantothenate---cysteine ligase: dfp (RYU24_05340).
3. (R)-4'-Phosphopantothenoyl-L-cysteine => Pantetheine 4'-phosphate. (R)-4'-Phosphopantothenoyl-L-cysteine <=> Pantetheine 4'-phosphate + CO2 (R03269, EC 4.1.1.36). Catalysed by phosphopantothenoylcysteine decarboxylase / phosphopantothenate---cysteine ligase: dfp.
4. Pantetheine 4'-phosphate => Dephospho-CoA. ATP + Pantetheine 4'-phosphate <=> Diphosphate + Dephospho-CoA (R03035, EC 2.7.7.3). Catalysed by pantetheine-phosphate adenylyltransferase: coaD (RYU24_08750).
5. Dephospho-CoA => CoA. ATP + Dephospho-CoA <=> ADP + CoA (R00130, EC 2.7.1.24). Catalysed by dephospho-CoA kinase: coaE (RYU24_02950).

[Adenine ribonucleotide biosynthesis, IMP => ADP,ATP (module M00049, complete in this genome)]
1. IMP => N6-(1,2-Dicarboxyethyl)-AMP. GTP + IMP + L-Aspartate <=> GDP + Orthophosphate + N6-(1,2-Dicarboxyethyl)-AMP (R01135, EC 6.3.4.4). Catalysed by adenylosuccinate synthase: purA (RYU24_11080).
2. N6-(1,2-Dicarboxyethyl)-AMP => AMP. N6-(1,2-Dicarboxyethyl)-AMP <=> Fumarate + AMP (R01083, EC 4.3.2.2). Catalysed by adenylosuccinate lyase: purB (RYU24_20060).
3. AMP => ADP. ATP + AMP <=> 2 ADP (R00127, EC 2.7.4.3). Catalysed by adenylate kinase: adk (RYU24_21480).
4. ADP => ATP. ATP + NDP <=> ADP + Nucleoside triphosphate (R00331, EC 2.7.4.6). Catalysed by nucleoside-diphosphate kinase: ndk.

[Lipoic acid biosynthesis, plants and bacteria, octanoyl-ACP => dihydrolipoyl-E2/H (module M00881, complete in this genome)]
1. Octanoyl-[acp] => [Lipoyl-carrier protein E2]-N6-octanoyl-L-lysine. Octanoyl-[acp] + Lipoyl-carrier protein E2 <=> [Lipoyl-carrier protein E2]-N6-octanoyl-L-lysine + Acyl-carrier protein (R12427, EC 2.3.1.181). Catalysed by lipoyl(octanoyl) transferase: lipB (RYU24_08470).
2. [Lipoyl-carrier protein E2]-N6-octanoyl-L-lysine => Enzyme N6-(dihydrolipoyl)lysine. [Lipoyl-carrier protein E2]-N6-octanoyl-L-lysine + [Fe-S] cluster scaffold protein carrying a [4Fe-4S]2+ cluster + 2 S-Adenosyl-L-methionine + 2 Reduced [2Fe-2S] ferredoxin + 8 H+ <=> Enzyme N6-(dihydrolipoyl)lysine + [Fe-S] cluster scaffold protein + 2 Hydrogen sulfide + 4 Fe2+ + 2 L-Methionine + 2 5'-Deoxyadenosine + 2 Oxidized [2Fe-2S] ferredoxin (R12423, EC 2.8.1.8). Catalysed by lipoyl synthase: lipA (RYU24_20460).
3. From the substrate of step 1: Octanoyl-[acp] => [Glycine cleavage system H]-N6-octanoyl-L-lysine. Octanoyl-[acp] + Glycine cleavage system H <=> [Glycine cleavage system H]-N6-octanoyl-L-lysine + Acyl-carrier protein (R12428, EC 2.3.1.181). Catalysed by lipoyl(octanoyl) transferase: lipB.
4. [Glycine cleavage system H]-N6-octanoyl-L-lysine => Dihydrolipoylprotein. [Glycine cleavage system H]-N6-octanoyl-L-lysine + [Fe-S] cluster scaffold protein carrying a [4Fe-4S]2+ cluster + 2 S-Adenosyl-L-methionine + 2 Reduced [2Fe-2S] ferredoxin + 8 H+ <=> Dihydrolipoylprotein + [Fe-S] cluster scaffold protein + 2 Hydrogen sulfide + 4 Fe2+ + 2 L-Methionine + 2 5'-Deoxyadenosine + 2 Oxidized [2Fe-2S] ferredoxin (R12424, EC 2.8.1.8). Catalysed by lipoyl synthase: lipA.

[Glutathione biosynthesis, glutamate => glutathione (module M00118, complete in this genome)]
1. L-Glutamate => gamma-L-Glutamyl-L-cysteine. ATP + L-Glutamate + L-Cysteine <=> ADP + Orthophosphate + gamma-L-Glutamyl-L-cysteine (R00894, EC 6.3.2.2). Catalysed by glutamate---cysteine ligase: gshA (RYU24_29380).
2. gamma-L-Glutamyl-L-cysteine => Glutathione. ATP + gamma-L-Glutamyl-L-cysteine + Glycine <=> ADP + Orthophosphate + Glutathione (R00497, EC 6.3.2.3). Catalysed by glutathione synthase: gshB (RYU24_29140).

[Riboflavin biosynthesis, plants and bacteria, GTP => riboflavin/FMN/FAD (module M00125, partly present)]
1. GTP => 2,5-Diamino-6-(5-phospho-D-ribosylamino)pyrimidin-4(3H)-one. GTP + 4 H2O <=> Formate + 2,5-Diamino-6-(5-phospho-D-ribosylamino)pyrimidin-4(3H)-one + 2 Orthophosphate (R00425, EC 3.5.4.25). Catalysed by GTP cyclohydrolase II: ribA (RYU24_04220); 3,4-dihydroxy 2-butanone 4-phosphate synthase / GTP cyclohydrolase II: ribB_1 (RYU24_01110).
2. 2,5-Diamino-6-(5-phospho-D-ribosylamino)pyrimidin-4(3H)-one => 5-Amino-6-(5'-phosphoribosylamino)uracil. 2,5-Diamino-6-(5-phospho-D-ribosylamino)pyrimidin-4(3H)-one + H2O <=> 5-Amino-6-(5'-phosphoribosylamino)uracil + Ammonia (R03459, EC 3.5.4.26). Catalysed by diaminohydroxyphosphoribosylaminopyrimidine deaminase / 5-amino-6-(5-phosphoribosylamino)uracil reductase: ribD (RYU24_02500).
3. 5-Amino-6-(5'-phosphoribosylamino)uracil => 5-Amino-6-(5'-phospho-D-ribitylamino)uracil. 5-Amino-6-(5'-phospho-D-ribitylamino)uracil + NADP+ <=> 5-Amino-6-(5'-phosphoribosylamino)uracil + NADPH + H+ (R03458, EC 1.1.1.193). Catalysed by diaminohydroxyphosphoribosylaminopyrimidine deaminase / 5-amino-6-(5-phosphoribosylamino)uracil reductase: ribD.
4. 5-Amino-6-(5'-phospho-D-ribitylamino)uracil => 5-Amino-6-(1-D-ribitylamino)uracil. Reaction R07280. No gene is listed for this step.
5. New starting compound: D-Ribulose 5-phosphate => L-3,4-Dihydroxybutan-2-one 4-phosphate. D-Ribulose 5-phosphate <=> L-3,4-Dihydroxybutan-2-one 4-phosphate + Formate (R07281, EC 4.1.99.12). Catalysed by 3,4-dihydroxy 2-butanone 4-phosphate synthase: ribB_2 (RYU24_08580); 3,4-dihydroxy 2-butanone 4-phosphate synthase / GTP cyclohydrolase II: ribB_1.
6. 5-Amino-6-(1-D-ribitylamino)uracil + L-3,4-Dihydroxybutan-2-one 4-phosphate => 6,7-Dimethyl-8-(D-ribityl)lumazine. 5-Amino-6-(1-D-ribitylamino)uracil + L-3,4-Dihydroxybutan-2-one 4-phosphate <=> 6,7-Dimethyl-8-(D-ribityl)lumazine + 2 H2O + Orthophosphate (R04457, EC 2.5.1.78). Catalysed by 6,7-dimethyl-8-ribityllumazine synthase: ribH (RYU24_01100).
7. 6,7-Dimethyl-8-(D-ribityl)lumazine => Riboflavin. 2 6,7-Dimethyl-8-(D-ribityl)lumazine <=> Riboflavin + 5-Amino-6-(1-D-ribitylamino)uracil (R00066, EC 2.5.1.9). Catalysed by riboflavin synthase: ribC (RYU24_02520), RYU24_28820.
8. Riboflavin => FMN. ATP + Riboflavin <=> ADP + FMN (R00549, EC 2.7.1.26). Catalysed by riboflavin kinase / FMN adenylyltransferase: ribF (RYU24_29900).
9. FMN => FAD. ATP + FMN <=> Diphosphate + FAD (R00161, EC 2.7.7.2). Catalysed by riboflavin kinase / FMN adenylyltransferase: ribF.

[Ubiquinone biosynthesis, prokaryotes, chorismate (+ polyprenyl-PP) => ubiquinol (module M00117, partly present)]
1. Chorismate <=> 4-Hydroxybenzoate. 4-Hydroxybenzoate + Pyruvate <=> Chorismate (R01302, EC 4.1.3.40). Catalysed by chorismate lyase: ubiC (RYU24_20640).
2. 4-Hydroxybenzoate + all-trans-Polyprenyl diphosphate => 4-Hydroxy-3-polyprenylbenzoate. all-trans-Polyprenyl diphosphate + 4-Hydroxybenzoate <=> 4-Hydroxy-3-polyprenylbenzoate + Diphosphate (R05000, EC 2.5.1.39). Catalysed by 4-hydroxybenzoate polyprenyltransferase: ubiA (RYU24_20630).
3. 4-Hydroxy-3-polyprenylbenzoate => 2-Polyprenylphenol. Reaction R04985. No gene is listed for this step.
4. 2-Polyprenylphenol => 2-Polyprenyl-6-hydroxyphenol. 2-Polyprenylphenol + NADPH + H+ + Oxygen <=> 2-Polyprenyl-6-hydroxyphenol + NADP+ + H2O (R08768, EC 1.14.13.240). Catalysed by 2-polyprenylphenol 6-hydroxylase: ubiF (RYU24_21270).
5. 2-Polyprenyl-6-hydroxyphenol => 2-Polyprenyl-6-methoxyphenol. 2-Polyprenyl-6-hydroxyphenol + S-Adenosyl-L-methionine <=> 2-Polyprenyl-6-methoxyphenol + S-Adenosyl-L-homocysteine (R08769, EC 2.1.1.222). Catalysed by 2-polyprenyl-6-hydroxyphenyl methylase / 3-demethylubiquinone-9 3-methyltransferase: ubiG (RYU24_29750).
6. 2-Polyprenyl-6-methoxyphenol => 2-Methoxy-6-all-trans-polyprenyl-1,4-benzoquinol. 2-Polyprenyl-6-methoxyphenol + Oxygen <=> 2-Methoxy-6-all-trans-polyprenyl-1,4-benzoquinol + H2O (R12658, EC 1.14.13.-). Catalysed by 2-octaprenyl-6-methoxyphenol hydroxylase: ubiH (RYU24_21280).
7. 2-Methoxy-6-all-trans-polyprenyl-1,4-benzoquinol => 5-Methoxy-2-methyl-3-(all-trans-polyprenyl)benzene-1,4-diol. S-Adenosyl-L-methionine + 2-Methoxy-6-all-trans-polyprenyl-1,4-benzoquinol <=> S-Adenosyl-L-homocysteine + 5-Methoxy-2-methyl-3-(all-trans-polyprenyl)benzene-1,4-diol (R09737, EC 2.1.1.201). Catalysed by demethylmenaquinone methyltransferase / 2-methoxy-6-polyprenyl-1,4-benzoquinol methylase: ubiE (RYU24_27740).
8. 5-Methoxy-2-methyl-3-(all-trans-polyprenyl)benzene-1,4-diol => 3-Demethylubiquinol. 5-Methoxy-2-methyl-3-(all-trans-polyprenyl)benzene-1,4-diol + Reduced acceptor + Oxygen <=> 3-Demethylubiquinol + Acceptor + H2O (R12067, EC 1.14.99.60). Catalysed by 3-demethoxyubiquinol 3-hydroxylase: coq7 (RYU24_13360).
9. 3-Demethylubiquinol => Ubiquinol. S-Adenosyl-L-methionine + 3-Demethylubiquinol <=> S-Adenosyl-L-homocysteine + Ubiquinol (R12657, EC 2.1.1.64). Catalysed by 2-polyprenyl-6-hydroxyphenyl methylase / 3-demethylubiquinone-9 3-methyltransferase: ubiG.

[Pimeloyl-ACP biosynthesis, BioC-BioH pathway, malonyl-ACP => pimeloyl-ACP (module M00572, partly present)]
1. Malonyl-[acyl-carrier protein] => Malonyl-[acp] methyl ester. Reaction R09543. No gene is listed for this step.
2. Malonyl-[acp] methyl ester => 3-Ketoglutaryl-[acp] methyl ester. Malonyl-[acp] methyl ester + Malonyl-[acyl-carrier protein] <=> 3-Ketoglutaryl-[acp] methyl ester + CO2 + Acyl-carrier protein (R10115, EC 2.3.1.41). Catalysed by 3-oxoacyl-[acyl-carrier-protein] synthase I: fabB (RYU24_23810).
3. 3-Ketoglutaryl-[acp] methyl ester => 3-Hydroxyglutaryl-[acp] methyl ester. 3-Ketoglutaryl-[acp] methyl ester + NADPH + H+ <=> 3-Hydroxyglutaryl-[acp] methyl ester + NADP+ (R10116, EC 1.1.1.100). Catalysed by 3-oxoacyl-[acyl-carrier protein] reductase: RYU24_12850, RYU24_21550, fabG (RYU24_23900).
4. 3-Hydroxyglutaryl-[acp] methyl ester => Enoylglutaryl-[acp] methyl ester. 3-Hydroxyglutaryl-[acp] methyl ester <=> Enoylglutaryl-[acp] methyl ester + H2O (R10117, EC 4.2.1.59). Catalysed by 3-hydroxyacyl-[acyl-carrier-protein] dehydratase: fabZ (RYU24_18090).
5. Enoylglutaryl-[acp] methyl ester => Glutaryl-[acp] methyl ester. Enoylglutaryl-[acp] methyl ester + NADPH + H+ <=> Glutaryl-[acp] methyl ester + NADP+ (R10118, EC 1.3.1.10). Catalysed by enoyl-[acyl-carrier protein] reductase I: fabI (RYU24_25710).
6. Glutaryl-[acp] methyl ester => 3-Ketopimeloyl-[acp] methyl ester. Glutaryl-[acp] methyl ester + Malonyl-[acyl-carrier protein] <=> 3-Ketopimeloyl-[acp] methyl ester + CO2 + Acyl-carrier protein (R10119, EC 2.3.1.41). Catalysed by 3-oxoacyl-[acyl-carrier-protein] synthase I: fabB.
7. 3-Ketopimeloyl-[acp] methyl ester => 3-Hydroxypimeloyl-[acp] methyl ester. 3-Ketopimeloyl-[acp] methyl ester + NADPH + H+ <=> 3-Hydroxypimeloyl-[acp] methyl ester + NADP+ (R10120, EC 1.1.1.100). Catalysed by 3-oxoacyl-[acyl-carrier protein] reductase: RYU24_12850, RYU24_21550, fabG.
8. 3-Hydroxypimeloyl-[acp] methyl ester => Enoylpimeloyl-[acp] methyl ester. 3-Hydroxypimeloyl-[acp] methyl ester <=> Enoylpimeloyl-[acp] methyl ester + H2O (R10121, EC 4.2.1.59). Catalysed by 3-hydroxyacyl-[acyl-carrier-protein] dehydratase: fabZ.
9. Enoylpimeloyl-[acp] methyl ester => Pimeloyl-[acyl-carrier protein] methyl ester. Enoylpimeloyl-[acp] methyl ester + NADPH + H+ <=> Pimeloyl-[acyl-carrier protein] methyl ester + NADP+ (R10122, EC 1.3.1.10). Catalysed by enoyl-[acyl-carrier protein] reductase I: fabI.
10. Pimeloyl-[acyl-carrier protein] methyl ester => Pimeloyl-[acyl-carrier protein]. Reaction R09725. No gene is listed for this step.

[De novo pyrimidine biosynthesis, glutamine (+ PRPP) => UMP (module M00051, partly present)]
1. L-Glutamine => Carbamoyl phosphate. 2 ATP + L-Glutamine + HCO3- + H2O <=> 2 ADP + Orthophosphate + L-Glutamate + Carbamoyl phosphate (R00575, EC 6.3.5.5). Catalysed by carbamoyl-phosphate synthase large subunit: carB (RYU24_08830); carbamoyl-phosphate synthase small subunit: carA (RYU24_08840).
2. Carbamoyl phosphate => N-Carbamoyl-L-aspartate. Carbamoyl phosphate + L-Aspartate <=> Orthophosphate + N-Carbamoyl-L-aspartate (R01397, EC 2.1.3.2). Catalysed by aspartate carbamoyltransferase catalytic subunit: pyrB (RYU24_19640).
3. N-Carbamoyl-L-aspartate => (S)-Dihydroorotate. (S)-Dihydroorotate + H2O <=> N-Carbamoyl-L-aspartate (R01993, EC 3.5.2.3). Catalysed by dihydroorotase: pyrX (RYU24_19630), pyrC (RYU24_21050).
4. (S)-Dihydroorotate => Orotate. (S)-Dihydroorotate + Quinone <=> Orotate + Hydroquinone (R01868, EC 1.3.5.2). Catalysed by dihydroorotate dehydrogenase: pyrD (RYU24_19290).
5. Orotate + 5-Phospho-alpha-D-ribose 1-diphosphate => Orotidine 5'-phosphate. Orotidine 5'-phosphate + Diphosphate <=> Orotate + 5-Phospho-alpha-D-ribose 1-diphosphate (R01870, EC 2.4.2.10). Catalysed by orotate phosphoribosyltransferase: pyrE (RYU24_29170).
6. Orotidine 5'-phosphate => UMP. Orotidine 5'-phosphate <=> UMP + CO2 (R00965, EC 4.1.1.23). Catalysed by orotidine-5'-phosphate decarboxylase: pyrF (RYU24_12580).

[Pyridoxal phosphate biosynthesis, erythrose-4P => pyridoxal-P (module M00124, partly present)]
1. D-Erythrose 4-phosphate <=> 4-Phospho-D-erythronate. Reaction R01825. No gene is listed for this step.
2. 4-Phospho-D-erythronate <=> 2-Oxo-3-hydroxy-4-phosphobutanoate. 4-Phospho-D-erythronate + NAD+ <=> 2-Oxo-3-hydroxy-4-phosphobutanoate + NADH + H+ (R04210, EC 1.1.1.290). Catalysed by erythronate-4-phosphate dehydrogenase: pdxB (RYU24_09130).
3. 2-Oxo-3-hydroxy-4-phosphobutanoate <=> O-Phospho-4-hydroxy-L-threonine. O-Phospho-4-hydroxy-L-threonine + 2-Oxoglutarate <=> 2-Oxo-3-hydroxy-4-phosphobutanoate + L-Glutamate (R05085, EC 2.6.1.52). Catalysed by phosphoserine aminotransferase: serC (RYU24_09490).
4. O-Phospho-4-hydroxy-L-threonine => 2-Amino-3-oxo-4-phosphonooxybutyrate. O-Phospho-4-hydroxy-L-threonine + NAD+ <=> 2-Amino-3-oxo-4-phosphonooxybutyrate + NADH + H+ (R05681, EC 1.1.1.262). Catalysed by 4-hydroxythreonine-4-phosphate dehydrogenase: pdxA (RYU24_06560).
5. 2-Amino-3-oxo-4-phosphonooxybutyrate => 3-Amino-2-oxopropyl phosphate. 2-Amino-3-oxo-4-phosphonooxybutyrate <=> 3-Amino-2-oxopropyl phosphate + CO2 (R07406, EC 1.1.1.262). Catalysed by 4-hydroxythreonine-4-phosphate dehydrogenase: pdxA.
6. 3-Amino-2-oxopropyl phosphate => Pyridoxine phosphate. 3-Amino-2-oxopropyl phosphate + 1-Deoxy-D-xylulose 5-phosphate <=> Pyridoxine phosphate + Orthophosphate + 2 H2O (R05838, EC 2.6.99.2). Catalysed by pyridoxine 5-phosphate synthase: pdxJ (RYU24_10270).
7. Pyridoxine phosphate => Pyridoxal phosphate. Pyridoxine phosphate + Oxygen <=> Hydrogen peroxide + Pyridoxal phosphate (R00278, EC 1.4.3.5). Catalysed by pyridoxamine 5'-phosphate oxidase: pdxH (RYU24_28960).

[Thiamine biosynthesis, prokaryotes, AIR (+ DXP/glycine) => TMP/TPP (module M00895, partly present)]
1. Sulfur-carrier protein => Adenylyl-[sulfur-carrier protein]. Reaction R07459. No gene is listed for this step.
2. Adenylyl-[sulfur-carrier protein] => Thiocarboxy-[sulfur-carrier protein]. Reaction R07461. No gene is listed for this step.
3. New starting compound: Glycine => Iminoglycine. Glycine + Oxygen <=> Iminoglycine + Hydrogen peroxide (R07463, EC 1.4.3.19). Catalysed by glycine oxidase: RYU24_23280.
4. 1-Deoxy-D-xylulose 5-phosphate + Iminoglycine + Thiocarboxy-[sulfur-carrier protein] => 2-[(2R,5Z)-2-Carboxy-4-methylthiazol-5(2H)-ylidene]ethyl phosphate. 1-Deoxy-D-xylulose 5-phosphate + Iminoglycine + Thiocarboxy-[sulfur-carrier protein] <=> 2-[(2R,5Z)-2-Carboxy-4-methylthiazol-5(2H)-ylidene]ethyl phosphate + Sulfur-carrier protein + 2 H2O (R10247, EC 2.8.1.10). Catalysed by thiazole synthase: thiG (RYU24_19420).
5. 2-[(2R,5Z)-2-Carboxy-4-methylthiazol-5(2H)-ylidene]ethyl phosphate => 2-(2-Carboxy-4-methylthiazol-5-yl)ethyl phosphate. Reaction R09977. No gene is listed for this step.
6. New starting compound: Aminoimidazole ribotide => 4-Amino-2-methyl-5-(phosphooxymethyl)pyrimidine. Aminoimidazole ribotide + S-Adenosyl-L-methionine <=> 4-Amino-2-methyl-5-(phosphooxymethyl)pyrimidine + 5'-Deoxyadenosine + L-Methionine + Formate + CO (R03472, EC 4.1.99.17). Catalysed by phosphomethylpyrimidine synthase: thiC (RYU24_02780).
7. 4-Amino-2-methyl-5-(phosphooxymethyl)pyrimidine => 4-Amino-5-hydroxymethyl-2-methylpyrimidine diphosphate. ATP + 4-Amino-2-methyl-5-(phosphooxymethyl)pyrimidine <=> ADP + 4-Amino-5-hydroxymethyl-2-methylpyrimidine diphosphate (R04509, EC 2.7.4.7). Catalysed by hydroxymethylpyrimidine/phosphomethylpyrimidine kinase: thiED_1 (RYU24_07200).
8. 4-Amino-5-hydroxymethyl-2-methylpyrimidine diphosphate + 2-(2-Carboxy-4-methylthiazol-5-yl)ethyl phosphate => Thiamin monophosphate. 4-Amino-5-hydroxymethyl-2-methylpyrimidine diphosphate + 2-(2-Carboxy-4-methylthiazol-5-yl)ethyl phosphate <=> Thiamin monophosphate + Diphosphate + CO2 (R10712, EC 2.5.1.3). Catalysed by thiamine-phosphate pyrophosphorylase: thiE (RYU24_18990).
9. Thiamin monophosphate => Thiamin diphosphate. ATP + Thiamin monophosphate <=> ADP + Thiamin diphosphate (R00617, EC 2.7.4.16). Catalysed by thiamine-monophosphate kinase: thiL (RYU24_01080).

[NAD biosynthesis, aspartate => quinolinate => NAD (module M00115, partly present)]
1. L-Aspartate => Iminoaspartate. L-Aspartate + Oxygen <=> Iminoaspartate + Hydrogen peroxide (R00481, EC 1.4.3.16). Catalysed by L-aspartate oxidase: nadB (RYU24_10170).
2. Iminoaspartate => Quinolinate. Quinolinate + 2 H2O + Orthophosphate <=> Iminoaspartate + Glycerone phosphate (R04292, EC 2.5.1.72). Catalysed by quinolinate synthase: nadA (RYU24_24710).
3. Quinolinate => Nicotinate D-ribonucleotide. Nicotinate D-ribonucleotide + Diphosphate + CO2 <=> Quinolinate + 5-Phospho-alpha-D-ribose 1-diphosphate (R03348, EC 2.4.2.19). Catalysed by nicotinate-nucleotide pyrophosphorylase (carboxylating): nadC (RYU24_29700).
4. Nicotinate D-ribonucleotide => Deamino-NAD+. Reaction R03005. No gene is listed for this step.
5. Deamino-NAD+ => NAD+. ATP + Deamino-NAD+ + L-Glutamine + H2O <=> AMP + Diphosphate + NAD+ + L-Glutamate (R00257, EC 6.3.5.1). Catalysed by NAD+ synthase (glutamine-hydrolysing): nadE2 (RYU24_21960).

[Pantothenate biosynthesis, valine/L-aspartate => pantothenate (module M00119, partly present)]
1. L-Valine <=> 3-Methyl-2-oxobutanoic acid. L-Valine + 2-Oxoglutarate <=> 3-Methyl-2-oxobutanoic acid + L-Glutamate (R01214, EC 2.6.1.42). Catalysed by branched-chain amino acid aminotransferase: ilvE (RYU24_25190).
2. 3-Methyl-2-oxobutanoic acid => 2-Dehydropantoate. 5,10-Methylenetetrahydrofolate + 3-Methyl-2-oxobutanoic acid + H2O <=> Tetrahydrofolate + 2-Dehydropantoate (R01226, EC 2.1.2.11). Catalysed by 3-methyl-2-oxobutanoate hydroxymethyltransferase: panB (RYU24_25260).
3. 2-Dehydropantoate => (R)-Pantoate. Reaction R02472. No gene is listed for this step.
4. New starting compound: L-Aspartate => beta-Alanine. L-Aspartate <=> beta-Alanine + CO2 (R00489, EC 4.1.1.11). Catalysed by aspartate 1-decarboxylase: panD (RYU24_08610).
5. (R)-Pantoate + beta-Alanine => Pantothenate. ATP + (R)-Pantoate + beta-Alanine <=> AMP + Diphosphate + Pantothenate (R02473, EC 6.3.2.1). Catalysed by pantoate--beta-alanine ligase: panC (RYU24_25250).

[Molybdenum cofactor biosynthesis, GTP => molybdenum cofactor (module M00880, partly present)]
1. GTP => (8S)-3',8-Cyclo-7,8-dihydroguanosine 5'-triphosphate. GTP + S-Adenosyl-L-methionine + Reduced acceptor <=> (8S)-3',8-Cyclo-7,8-dihydroguanosine 5'-triphosphate + 5'-Deoxyadenosine + L-Methionine + Acceptor (R09394, EC 4.1.99.22). Catalysed by GTP 3',8-cyclase: moaA (RYU24_23050).
2. (8S)-3',8-Cyclo-7,8-dihydroguanosine 5'-triphosphate => Precursor Z. (8S)-3',8-Cyclo-7,8-dihydroguanosine 5'-triphosphate + H2O <=> Precursor Z + Diphosphate (R11372, EC 4.6.1.17). Catalysed by cyclic pyranopterin monophosphate synthase: moaCB (RYU24_23020).
3. Precursor Z => Molybdopterin. Precursor Z + 2 Thiocarboxy-[sulfur-carrier protein] <=> Molybdopterin + 2 Sulfur-carrier protein (R09395, EC 2.8.1.12). Catalysed by molybdopterin synthase catalytic subunit: moaE (RYU24_23030).
4. Molybdopterin => Adenylated molybdopterin. Reaction R09726. No gene is listed for this step.
5. Adenylated molybdopterin => Molybdoenzyme molybdenum cofactor. Adenylated molybdopterin + Molybdate <=> Molybdoenzyme molybdenum cofactor + AMP + H2O (R09735, EC 2.10.1.1). Catalysed by molybdopterin molybdotransferase: moeA (RYU24_23010).

[C1-unit interconversion, prokaryotes (module M00140, partly present)]
1. Tetrahydrofolate => 5,10-Methylenetetrahydrofolate. 5,10-Methylenetetrahydrofolate + Glycine + H2O <=> Tetrahydrofolate + L-Serine (R00945, EC 2.1.2.1). Catalysed by glycine hydroxymethyltransferase: glyA (RYU24_10530).
2. 5,10-Methylenetetrahydrofolate <=> 5,10-Methenyltetrahydrofolate. 5,10-Methylenetetrahydrofolate + NADP+ <=> 5,10-Methenyltetrahydrofolate + NADPH (R01220, EC 1.5.1.5). Catalysed by methylenetetrahydrofolate dehydrogenase (NADP+) / methenyltetrahydrofolate cyclohydrolase: folD (RYU24_21690).
3. 5,10-Methenyltetrahydrofolate <=> 10-Formyltetrahydrofolate. 5,10-Methenyltetrahydrofolate + H2O <=> 10-Formyltetrahydrofolate + H+ (R01655, EC 3.5.4.9). Catalysed by methylenetetrahydrofolate dehydrogenase (NADP+) / methenyltetrahydrofolate cyclohydrolase: folD.
4. 10-Formyltetrahydrofolate => Tetrahydrofolate. Reaction R00943. No gene is listed for this step.

[Further reactions]
* Demethylmenaquinol => Menaquinol. Demethylmenaquinol + S-Adenosyl-L-methionine <=> Menaquinol + S-Adenosyl-L-homocysteine (R09736, EC 2.1.1.163). Catalysed by demethylmenaquinone methyltransferase / 2-methoxy-6-polyprenyl-1,4-benzoquinol methylase: ubiE.
* Cob(II)yrinate a,c diamide => Adenosyl cobyrinate a,c diamide. 2 ATP + 2 Cob(II)yrinate a,c diamide + [Reduced NADPH---hemoprotein reductase] <=> 2 Triphosphate + 2 Adenosyl cobyrinate a,c diamide + [Oxidized NADPH---hemoprotein reductase] (R12184, EC 2.5.1.17). Catalysed by cob(I)alamin adenosyltransferase: RYU24_24880.
* Coproporphyrin III => Fe-coproporphyrin III. Fe-coproporphyrin III + 2 H+ <=> Coproporphyrin III + Fe2+ (R11329, EC 4.99.1.9). Catalysed by protoporphyrin/coproporphyrin ferrochelatase: hemH.
* D-Glucose 1-phosphate => UDP-glucose. UTP + D-Glucose 1-phosphate <=> Diphosphate + UDP-glucose (R00289, EC 2.7.7.9). Catalysed by UTP--glucose-1-phosphate uridylyltransferase: galU (RYU24_00930).
* UDP-glucose => UDP-glucuronate. UDP-glucose + H2O + 2 NAD+ <=> UDP-glucuronate + 2 NADH + 2 H+ (R00286, EC 1.1.1.22). Catalysed by UDPglucose 6-dehydrogenase: udg (RYU24_00940).
* Thiamin monophosphate => Thiamine. Thiamin monophosphate + H2O <=> Thiamine + Orthophosphate (R02135, EC 3.1.3.1). Catalysed by alkaline phosphatase: RYU24_20980, RYU24_20990.
* Dethiobiotin => Biotin. Dethiobiotin + Sulfur donor + 2 S-Adenosyl-L-methionine + 2 e- + 2 H+ <=> Biotin + 2 L-Methionine + 2 5'-Deoxyadenosine (R01078, EC 2.8.1.6). Catalysed by biotin synthase: bioB (RYU24_11990).
* 3-Aminopropanal => beta-Alanine. 3-Aminopropanal + NAD+ + H2O <=> beta-Alanine + NADH + H+ (R00904, EC 1.2.1.3). Catalysed by aldehyde dehydrogenase (NAD+): RYU24_12660.
* Chorismate => 4-Amino-4-deoxychorismate. Chorismate + L-Glutamine <=> 4-Amino-4-deoxychorismate + L-Glutamate (R01716, EC 2.6.1.85). Catalysed by para-aminobenzoate synthetase component I: pabB (RYU24_24630).
* 4-Amino-4-deoxychorismate => 4-Aminobenzoate. 4-Amino-4-deoxychorismate <=> 4-Aminobenzoate + Pyruvate (R05553, EC 4.1.3.38). Catalysed by 4-amino-4-deoxychorismate lyase: pabC (RYU24_10130).
* Phylloquinone => Phylloquinol. Phylloquinone + NADH + H+ <=> Phylloquinol + NAD+ (R03816, EC 1.6.5.2). Catalysed by NAD(P)H dehydrogenase (quinone): RYU24_04960, wrbA (RYU24_08730).
* Heme => Heme O. Heme + H2O + trans,trans-Farnesyl diphosphate <=> Heme O + Diphosphate (R07411, EC 2.5.1.141). Catalysed by heme o synthase: cyoE (RYU24_13080).
* GTP => 7,8-Dihydroneopterin 3'-triphosphate. GTP + H2O <=> 7,8-Dihydroneopterin 3'-triphosphate + Formate (R00424, EC 3.5.4.16). Catalysed by GTP cyclohydrolase IA: folE.
* 7,8-Dihydroneopterin 3'-triphosphate => 6-Pyruvoyltetrahydropterin. 7,8-Dihydroneopterin 3'-triphosphate <=> 6-Pyruvoyltetrahydropterin + Triphosphate (R04286, EC 4.2.3.12). Catalysed by 6-pyruvoyltetrahydropterin/6-carboxytetrahydropterin synthase: RYU24_12490.
* 4-Methyl-5-(2-phosphooxyethyl)thiazole + 4-Amino-5-hydroxymethyl-2-methylpyrimidine diphosphate => Thiamin monophosphate. 4-Amino-5-hydroxymethyl-2-methylpyrimidine diphosphate + 4-Methyl-5-(2-phosphooxyethyl)thiazole <=> Diphosphate + Thiamin monophosphate (R03223, EC 2.5.1.3). Catalysed by thiamine-phosphate pyrophosphorylase: thiE.
* Menaquinone => Menaquinol. Menaquinone + H+ + NADH <=> Menaquinol + NAD+ (R02964, EC 1.6.5.2). Catalysed by NAD(P)H dehydrogenase (quinone): RYU24_04960, wrbA.
* NAD+ => NADP+. ATP + NAD+ <=> ADP + NADP+ (R00104, EC 2.7.1.23). Catalysed by NAD+ kinase: nadK (RYU24_10800).
* Dihydrofolate <=> Folate. Dihydrofolate + NAD+ <=> Folate + NADH + H+ (R02235, EC 1.5.1.3). Catalysed by dihydrofolate reductase: folA_2.
* Folate => Tetrahydrofolate. Tetrahydrofolate + 2 NAD+ <=> Folate + 2 NADH + 2 H+ (R00937, EC 1.5.1.3). Catalysed by dihydrofolate reductase: folA_2.
* Tetrahydrofolate <=> THF-L-glutamate. ATP + Tetrahydrofolate + L-Glutamate <=> ADP + Orthophosphate + THF-L-glutamate (R00942, EC 6.3.2.17). Catalysed by dihydrofolate synthase / folylpolyglutamate synthase: folC.
* Folate => Tetrahydrofolate. Tetrahydrofolate + 2 NADP+ <=> Folate + 2 NADPH + 2 H+ (R00940, EC 1.5.1.3). Catalysed by dihydrofolate reductase: folA_2.
* Dihydrofolate <=> Folate. Dihydrofolate + NADP+ <=> Folate + NADPH + H+ (R02236, EC 1.5.1.3). Catalysed by dihydrofolate reductase: folA_2.
* Thiamine => 5-(2-Hydroxyethyl)-4-methylthiazole + 4-Amino-5-hydroxymethyl-2-methylpyrimidine. Thiamine + H2O <=> 4-Amino-5-hydroxymethyl-2-methylpyrimidine + 5-(2-Hydroxyethyl)-4-methylthiazole + H+ (R02133, EC 3.5.99.2). Catalysed by thiaminase (transcriptional activator TenA): thiED_2 (RYU24_28680).
* 4-Amino-5-hydroxymethyl-2-methylpyrimidine => 4-Amino-2-methyl-5-(phosphooxymethyl)pyrimidine. ATP + 4-Amino-5-hydroxymethyl-2-methylpyrimidine <=> ADP + 4-Amino-2-methyl-5-(phosphooxymethyl)pyrimidine (R03471, EC 2.7.1.49). Catalysed by hydroxymethylpyrimidine/phosphomethylpyrimidine kinase: thiED_1.
* 5-(2-Hydroxyethyl)-4-methylthiazole => 4-Methyl-5-(2-phosphooxyethyl)thiazole. ATP + 5-(2-Hydroxyethyl)-4-methylthiazole <=> ADP + 4-Methyl-5-(2-phosphooxyethyl)thiazole (R04448, EC 2.7.1.50). Catalysed by hydroxyethylthiazole kinase: thiM (RYU24_12700).
* Enzyme N6-(dihydrolipoyl)lysine <=> Enzyme N6-(lipoyl)lysine. Enzyme N6-(dihydrolipoyl)lysine + NAD+ <=> Enzyme N6-(lipoyl)lysine + NADH + H+ (R07618, EC 1.8.1.4). Catalysed by dihydrolipoyl dehydrogenase: pdhD (RYU24_05180), lpdG (RYU24_21870).
* L-Methionine => S-Adenosyl-L-methionine. Orthophosphate + Diphosphate + S-Adenosyl-L-methionine <=> ATP + L-Methionine + H2O (R00177, EC 2.5.1.6). Catalysed by S-adenosylmethionine synthetase: metK (RYU24_18770).
* Nicotinamide => Nicotinate. Nicotinamide + H2O <=> Nicotinate + Ammonia (R01268, EC 3.5.1.19). Catalysed by nicotinamidase/pyrazinamidase: pncA (RYU24_29570).
* Nicotinate => Nicotinate D-ribonucleotide. Nicotinate D-ribonucleotide + Diphosphate + ADP + Orthophosphate <=> Nicotinate + 5-Phospho-alpha-D-ribose 1-diphosphate + ATP + H2O + H+ (R01724, EC 6.3.4.21). Catalysed by nicotinate phosphoribosyltransferase: pncB (RYU24_29470).
* Cob(I)alamin => Cobamide coenzyme. ATP + Cob(I)alamin <=> Triphosphate + Cobamide coenzyme (R01492, EC 2.5.1.17). Catalysed by cob(I)alamin adenosyltransferase: RYU24_24880.
* 3-(4-Hydroxyphenyl)pyruvate => Homogentisate. 3-(4-Hydroxyphenyl)pyruvate + Oxygen <=> Homogentisate + CO2 (R02521, EC 1.13.11.27). Catalysed by 4-hydroxyphenylpyruvate dioxygenase: hpd (RYU24_23140).
* L-Cysteine => [Enzyme]-S-sulfanylcysteine. [Enzyme]-cysteine + L-Cysteine <=> [Enzyme]-S-sulfanylcysteine + L-Alanine (R07460, EC 2.8.1.7). Catalysed by cysteine desulfurase: iscS (RYU24_17570).
* 7,8-Dihydrobiopterin => Tetrahydrobiopterin. Tetrahydrobiopterin + NADP+ <=> 7,8-Dihydrobiopterin + NADPH + H+ (R11765, EC 1.5.1.3). Catalysed by dihydrofolate reductase: folA_2.
* THF-polyglutamate <=> THF-polyglutamate. ATP + THF-polyglutamate(n) + L-Glutamate <=> ADP + Orthophosphate + THF-polyglutamate(n+1) (R04241, EC 6.3.2.17). Catalysed by dihydrofolate synthase / folylpolyglutamate synthase: folC.

[Modules complete in this genome]
* Tetrahydrofolate biosynthesis, GTP => THF (M00126)
* Adenine ribonucleotide biosynthesis, IMP => ADP,ATP (M00049)
* Pyrimidine ribonucleotide biosynthesis, UMP => UDP/UTP,CDP/CTP (M00052)
* Glutathione biosynthesis, glutamate => glutathione (M00118)
* Coenzyme A biosynthesis, pantothenate => CoA (M00120)
* Heme biosynthesis, plants and bacteria, glutamate => heme (M00121)
* Siroheme biosynthesis, glutamyl-tRNA => siroheme (M00846)
* Lipoic acid biosynthesis, plants and bacteria, octanoyl-ACP => dihydrolipoyl-E2/H (M00881)
